De Novo Triacylglycerol Biosynthesis TG(20:0/16:1(9Z)/16:1(9Z)) (SMP0019048, PW019923)

Organism: Homo sapiens
Category: Metabolite Pathway / Metabolic

Description:
A triglyceride (TG, triacylglycerol, TAG, or triacylglyceride) is an ester derived from glycerol and three fatty acids. Triglycerides are the main constituents of body fat in humans and other animals, as well as vegetable fat. They are also present in the blood to enable the bidirectional transference of adipose fat and blood glucose from the liver, and are a major component of human skin oils. (Wikipedia) De novo biosynthesis of triglycerides is also known as the phosphatidic acid pathway, and it is mainly associated with the liver and adipose tissue. All membrane-localized enzymes are coloured dark green in the image. First, dihydroxyacetone phosphate (or glycerone phosphate) from glycolysis is used by the cytosolic enzyme glycerol-3-phosphate dehydrogenase [NAD(+)] to synthesize sn-glycerol 3-phosphate. Second, the mitochondrial outer membrane enzyme glycerol-3-phosphate acyltransferase esterifies an acyl-group to the sn-1 position of sn-glycerol 3-phosphate to form 1-acyl-sn-glycerol 3-phosphate (lysophosphatidic acid or LPA). The next three steps are localized to the endoplasmic reticulum membrane. The enzyme 1-acyl-sn-glycerol-3-phosphate acyltransferase converts LPA into phosphatidic acid (1,2-diacyl-sn-glycerol 3-phosphate) by esterifying an acyl-group to the sn-2 position of the glycerol backbone. Next, magnesium-dependent phosphatidate phosphatase catalyzes the conversion of phosphatidic acid into diacylglycerol. Last, the enzyme diacylglycerol O-acyltransferase synthesizes triacylglycerol from diacylglycerol and a fatty acyl-CoA.

Proteins:
Glycerol-3-phosphate acyltransferase 1, mitochondrial (GPAM, Q9HCL2); Glycerol-3-phosphate dehydrogenase [NAD(+)], cytoplasmic (GPD1, P21695); 1-acyl-sn-glycerol-3-phosphate acyltransferase alpha (AGPAT1, Q99943); Diacylglycerol O-acyltransferase 1 (DGAT1, O75907); Phosphatidate phosphatase LPIN1 (LPIN1, Q14693)

Metabolites:
Coenzyme A; DG(20:0/16:1(9Z)/0:0); Dihydroxyacetone phosphate; Eicosanoyl-CoA; Glycerol 3-phosphate; Hydrogen Ion; LPA(20:0/0:0); NAD; NADH; PA(20:0/16:1(9Z)); Palmitoleyl-CoA; Phosphate; TG(20:0/16:1(9Z)/16:1(9Z)); Water

Steps:
1. NADH + Dihydroxyacetone phosphate + Hydrogen Ion => NAD + Glycerol 3-phosphate; catalysed by Glycerol-3-phosphate dehydrogenase [NAD(+)], cytoplasmic (GPD1)
2. Eicosanoyl-CoA + Glycerol 3-phosphate => Coenzyme A + LPA(20:0/0:0); catalysed by Glycerol-3-phosphate acyltransferase 1, mitochondrial (GPAM)
3. LPA(20:0/0:0) + Palmitoleyl-CoA => Coenzyme A + PA(20:0/16:1(9Z)); catalysed by 1-acyl-sn-glycerol-3-phosphate acyltransferase alpha (AGPAT1)
4. PA(20:0/16:1(9Z)) + Water => DG(20:0/16:1(9Z)/0:0) + Phosphate; catalysed by Phosphatidate phosphatase LPIN1 (LPIN1)
5. DG(20:0/16:1(9Z)/0:0) + Palmitoleyl-CoA => Coenzyme A + TG(20:0/16:1(9Z)/16:1(9Z)); catalysed by Diacylglycerol O-acyltransferase 1 (DGAT1)

Linked pathways:
Glycolysis via Dihydroxyacetone phosphate

References:
PMID 18238778, PMID 21873652, PMID 16214399, PMID 8944226, PMID 24549054, PMID 7772607, PMID 14702039, PMID 17974005